One subsystem of SRR9275262.asm1 (Gibbons-Lab/2021_microbiome_course_data), a genome-scale metabolic model of an organism or community that the file does not name: 50 reactions and 48 genes.
The model file names no subsystems; reactions are grouped by the subsystem or pathway that their identifiers have in BiGG, VMH, KEGG or MetaCyc, so a group may be only a fragment of its pathway.

1. Calcium / sodium antiporter (1:1)
   Calcium [cytosol] + Sodium [periplasm] <-> Calcium [periplasm] + Sodium [cytosol]
   Genes: k141_36_50
   Rhea 29255, 29256; MetaNetX MNXR96460

2. Chloride transport out via proton antiport (2:1) (periplasm)
   2 Chloride [cytosol] + H+ [periplasm] -> 2 Chloride [periplasm] + H+ [cytosol]
   Genes: k141_162_5 or k141_98_94
   Rhea 29567, 29568; MetaNetX MNXR96796

3. Copper (Cu+2) ABC transporter (periplasm), EC 3.6.3.4
   ATP [cytosol] + Copper [cytosol] + H2O [cytosol] -> ADP [cytosol] + Copper [periplasm] + H+ [cytosol] + Phosphate [cytosol]
   Genes: k141_161_20 or k141_40_71
   Rhea 10376, 10377; MetaNetX MNXR96950

4. Iron transport from ferric-dicitrate via ABC system (periplasm)
   ATP [cytosol] + Fe(III)dicitrate [periplasm] + H2O [cytosol] -> ADP [cytosol] + 2 Citrate [cytosol] + Iron (Fe3+) [cytosol] + H+ [cytosol] + Phosphate [cytosol]
   Genes: k141_12_276 or k141_168_24 or (k141_168_24 and k141_168_25 and k141_81_41)
   MetaNetX MNXR99508

5. Iron (III) transport via ABC system (periplasm to cytoplasm), EC 3.6.3.30
   ATP [cytosol] + Iron (Fe3+) [periplasm] + H2O [cytosol] -> ADP [cytosol] + Iron (Fe3+) [cytosol] + H+ [cytosol] + Phosphate [cytosol]
   Genes: k141_72_166 or (k141_45_19 and k141_72_166)
   Rhea 12332, 12333; MetaNetX MNXR99525

6. Fe-enterobactin transport via ABC system (periplasm), EC 3.6.3.34
   ATP [cytosol] + Fe-enterobactin [periplasm] + H2O [cytosol] -> ADP [cytosol] + Fe-enterobactin [cytosol] + H+ [cytosol] + Phosphate [cytosol]
   Genes: (k141_168_24 and k141_81_41) or (k141_168_24 and k141_168_25 and k141_81_41)
   MetaNetX MNXR99546

7. Fe-enterobactin reduction (Fe(III)-unloading)
   2 Fe-enterobactin + Reduced FMN -> 2 Enterochelin + 2 Fe2+ + FMN C17H19N4O9P + 2 H+  (cytosol)
   MetaNetX MNXR99544

8. Iron (Fe+2) transport out via proton antiport (periplasm)
   Fe2+ [cytosol] + H+ [periplasm] -> Fe2+ [periplasm] + H+ [cytosol]
   Genes: k141_12_203
   Rhea 29439, 29440; MetaNetX MNXR99506

9. Iron (II) transport via ABC system (periplasm)
   ATP [cytosol] + Fe2+ [periplasm] + H2O [cytosol] -> ADP [cytosol] + Fe2+ [cytosol] + H+ [cytosol] + Phosphate [cytosol]
   Genes: k141_45_71
   MetaNetX MNXR99504

10. Iron (II) transport in via proton symport (periplasm)
   Fe2+ [periplasm] + H+ [periplasm] -> Fe2+ [cytosol] + H+ [cytosol]
   Genes: k141_61_16
   Rhea 29579, 29580; MetaNetX MNXR99501

11. Enterochelin transport (secretion periplasm)
   Enterochelin [periplasm] + H+ [periplasm] -> Enterochelin [extracellular space] + H+ [cytosol]
   MetaNetX MNXR99548

12. Mercury (Hg+2) ABC transporter (periplasm)
   ATP [cytosol] + H2O [cytosol] + Mercury charged 2 [cytosol] -> ADP [cytosol] + H+ [cytosol] + Mercury charged 2 [periplasm] + Phosphate [cytosol]
   Genes: k141_161_20
   MetaNetX MNXR100623

13. Mercury (Hg+2) transport out via proton antiport (periplasm)
   H+ [periplasm] + Mercury charged 2 [cytosol] -> H+ [cytosol] + Mercury charged 2 [periplasm]
   Genes: k141_12_203
   MetaNetX MNXR100624

14. Magnesium (+2) transport in via diffusion
   Magnesium [periplasm] -> Magnesium [cytosol]
   Genes: k141_143_244 or k141_170_28
   Rhea 29827, 29828; MetaNetX MNXR101507

15. Magnesium (Mg+2) ABC transporter (ubtake, periplasm), EC 3.6.3.2
   ATP [cytosol] + H2O [cytosol] + Magnesium [periplasm] -> ADP [cytosol] + H+ [cytosol] + Magnesium [cytosol] + Phosphate [cytosol]
   Genes: k141_36_120 or (k141_143_244 and k141_30_22)
   Rhea 10260, 10261; MetaNetX MNXR101505

16. Molybdate transport via ABC system (periplasm), EC 3.6.3.29
   ATP [cytosol] + H2O [cytosol] + Molybdate [periplasm] -> ADP [cytosol] + H+ [cytosol] + Molybdate [cytosol] + Phosphate [cytosol]
   Genes: k141_45_19 or k141_72_75 or (k141_154_81 and k141_92_15)
   Rhea 22020, 22021; MetaNetX MNXR101689

17. Sodium proton antiporter (H:NA is 2) (periplasm)
   2 H+ [periplasm] + Sodium [cytosol] -> 2 H+ [cytosol] + Sodium [periplasm]
   Genes: k141_72_119
   Rhea 29251, 29252; MetaNetX MNXR101915

18. Sodium transport out via proton antiport (cytoplasm to periplasm)
   H+ [periplasm] + Sodium [cytosol] -> H+ [cytosol] + Sodium [periplasm]
   Genes: k141_100_57 or k141_131_24 or k141_99_90
   Rhea 29419, 29420; MetaNetX MNXR101803

19. Ammonia reversible transport (periplasm)
   Ammonium [periplasm] <-> Ammonium [cytosol]
   Genes: k141_72_12 (can also be spontaneous)
   Rhea 28747, 28748; MetaNetX MNXR101950

20. O2 transport via diffusion (periplasm)
   O2 [periplasm] <-> O2 [cytosol]
   Genes: none (spontaneous)
   MetaNetX MNXR102090

21. Phosphate reversible transport via symport (periplasm)
   H+ [periplasm] + Phosphate [periplasm] -> H+ [cytosol] + Phosphate [cytosol]
   Genes: k141_170_23
   Rhea 29939, 29940; MetaNetX MNXR102872

22. Phosphate export via facillated diffusion (periplasm)
   Phosphate [cytosol] -> Phosphate [periplasm]
   Genes: k141_94_7

23. Phosphate transport via ABC system (uptake, periplasm), EC 3.6.3.27
   ATP [cytosol] + H2O [cytosol] + Phosphate [periplasm] -> ADP [cytosol] + H+ [cytosol] + 2 Phosphate [cytosol]
   Genes: k141_72_74 and k141_72_75 and k141_72_76
   Rhea 24440, 24441; MetaNetX MNXR102870

24. Salmochelin S4 Fe III transport via ABC system periplasm
   ATP [cytosol] + H2O [cytosol] + Salmochelin-S4-Fe-III [periplasm] -> ADP [cytosol] + H+ [cytosol] + Phosphate [cytosol] + Salmochelin-S4-Fe-III [cytosol]
   Genes: (k141_168_24 and k141_81_41) or (k141_168_24 and k141_168_25 and k141_81_41)
   MetaNetX MNXR104256

25. Salmochelin S4 Fe III reduction Fe III unloading
   Flavin adenine dinucleotide reduced + 2 Salmochelin-S4-Fe-III -> Flavin adenine dinucleotide oxidized + 2 Fe2+ + 4 H+ + 2 Salmochelin-S4  (cytosol)
   MetaNetX MNXR104253

26. Salmochelin S4 transport secretion periplasm
   H+ [periplasm] + Salmochelin-S4 [periplasm] -> H+ [cytosol] + Salmochelin-S4 [extracellular space]
   MetaNetX MNXR104261

27. Selenite transport via diffusion, cytosol
   Selenite [extracellular space] <-> Selenite [cytosol]
   Rhea 34891, 34892; MetaNetX MNXR104325

28. Selenate transport via proton symport (periplasm)
   2 H+ [periplasm] + Selenate [periplasm] -> 2 H+ [cytosol] + Selenate [cytosol]
   Genes: k141_45_19
   MetaNetX MNXR104328

29. Sulfate transport in via proton symport (periplasm to cytoplasm)
   H+ [periplasm] + Sulfate [periplasm] -> H+ [cytosol] + Sulfate [cytosol]
   Genes: k141_12_256
   Rhea 28574, 28575; MetaNetX MNXR104466

30. Sulfate transport via ABC system (periplasm), EC 3.6.3.25
   ATP [cytosol] + H2O [cytosol] + Sulfate [periplasm] -> ADP [cytosol] + H+ [cytosol] + Phosphate [cytosol] + Sulfate [cytosol]
   Genes: k141_129_20 or k141_30_42 or k141_45_19 or k141_72_75 or (k141_154_81 and k141_92_15)
   Rhea 10192, 10193; MetaNetX MNXR104655

31. Thiosulfate transport via ABC system (periplasm), EC 3.6.3.25
   ATP [cytosol] + H2O [cytosol] + Thiosulfate [periplasm] -> ADP [cytosol] + H+ [cytosol] + Phosphate [cytosol] + Thiosulfate [cytosol]
   Genes: k141_129_20 or k141_45_19 or (k141_154_81 and k141_92_15)
   Rhea 29871, 29872; MetaNetX MNXR104964

32. Cadmium (Cd+2) ABC transporter (periplasm), EC 3.6.3.3, 3.6.3.46
   ATP [cytosol] + Cadmium [cytosol] + H2O [cytosol] -> ADP [cytosol] + Cadmium [periplasm] + H+ [cytosol] + Phosphate [cytosol]
   Genes: k141_161_20
   Rhea 12132, 12133; MetaNetX MNXR96495

33. Cadmium (+2) transport in via permease (no H+)
   Cadmium [periplasm] -> Cadmium [cytosol]
   Rhea 28707, 28708; MetaNetX MNXR96499

34. Cadmium (Cd+2) transport out via proton antiport (periplasm)
   Cadmium [cytosol] + H+ [periplasm] -> Cadmium [periplasm] + H+ [cytosol]
   Genes: k141_12_203
   Rhea 28739, 28740; MetaNetX MNXR96497

35. Cobalt (Co+2) ABC transporter (periplasm)
   ATP [cytosol] + Co2+ [cytosol] + H2O [cytosol] -> ADP [cytosol] + Co2+ [periplasm] + H+ [cytosol] + Phosphate [cytosol]
   Genes: k141_161_20 or (k141_12_276 and k141_138_11)
   Rhea 32779, 32780; MetaNetX MNXR96819

36. Cobalt transport in via permease (no H+)
   Co2+ [periplasm] -> Co2+ [cytosol]
   Genes: k141_170_28
   Rhea 28578, 28579; MetaNetX MNXR96821

37. Cobalt (Co+2) transport out via proton antiport (periplasm)
   Co2+ [cytosol] + H+ [periplasm] -> Co2+ [periplasm] + H+ [cytosol]
   Genes: k141_12_203
   MetaNetX MNXR96820

38. Cobalt II transport via ABC system periplasm I
   ATP [cytosol] + Co2+ [periplasm] + H2O [cytosol] -> ADP [cytosol] + Co2+ [cytosol] + H+ [cytosol] + Phosphate [cytosol]
   Genes: k141_95_95 or (k141_12_276 and k141_138_11)
   Rhea 32779, 32780; MetaNetX MNXR96862

39. Potassium ABC transporter (periplasm), EC 3.6.3.10, 3.6.3.12
   ATP [cytosol] + H2O [cytosol] + Potassium [periplasm] -> ADP [cytosol] + H+ [cytosol] + Potassium [cytosol] + Phosphate [cytosol]
   Genes: (k141_30_38 and k141_30_39) or (k141_30_37 and k141_30_38 and k141_30_39) or (k141_30_24 and k141_30_37 and k141_30_38 and k141_30_39)
   Rhea 16777, 16778; MetaNetX MNXR100657

40. Potassium transport out via proton antiport (periplasm)
   H+ [periplasm] + Potassium [cytosol] -> H+ [cytosol] + Potassium [periplasm]
   Genes: k141_100_57 or k141_143_80 or k141_61_17
   Rhea 29467, 29468; MetaNetX MNXR100939

41. Potassium transport in via proton symport (periplasm)
   H+ [periplasm] + Potassium [periplasm] -> H+ [cytosol] + Potassium [cytosol]
   Genes: k141_100_9 or k141_26_44 or k141_98_84 or (k141_100_9 and k141_98_83)
   Rhea 28490, 28491; MetaNetX MNXR100951

42. Manganese (Mn+2) transport out via proton antiport (periplasm)
   H+ [periplasm] + Manganese [cytosol] -> H+ [cytosol] + Manganese [periplasm]
   Genes: k141_12_203
   MetaNetX MNXR101669

43. Manganese Mn2 transport via ABC system periplasm, EC 3.6.3.35
   ATP [cytosol] + H2O [cytosol] + Manganese [periplasm] -> ADP [cytosol] + H+ [cytosol] + Manganese [cytosol] + Phosphate [cytosol]
   Genes: k141_12_219 or k141_168_24
   Rhea 17365, 17366; MetaNetX MNXR101680

44. Nickle (Ni+2) ABC transporter (periplasm), EC 3.6.3.24
   ATP [cytosol] + H2O [cytosol] + Nickel [cytosol] -> ADP [cytosol] + H+ [cytosol] + Nickel [periplasm] + Phosphate [cytosol]
   Genes: k141_161_20
   Rhea 15557, 15558; MetaNetX MNXR101955

45. Nickel (+2) transport in via permease (no H+)
   Nickel [periplasm] -> Nickel [cytosol]
   Genes: k141_170_28
   Rhea 29831, 29832; MetaNetX MNXR101958

46. Nickle (Ni+2) transport out via proton antiport (periplasm)
   H+ [periplasm] + Nickel [cytosol] -> H+ [cytosol] + Nickel [periplasm]
   Genes: k141_12_203
   MetaNetX MNXR101956

47. Nickel transport via ABC system (uptake, periplasm), EC 3.6.3.24
   ATP [cytosol] + H2O [cytosol] + Nickel [periplasm] -> ADP [cytosol] + H+ [cytosol] + Nickel [cytosol] + Phosphate [cytosol]
   Genes: k141_9_42 or (k141_12_276 and k141_138_11)
   Rhea 15557, 15558; MetaNetX MNXR101959

48. Zinc (Zn+2) ABC transporter, efflux (periplasm), EC 3.6.3.5
   ATP [cytosol] + H2O [cytosol] + Zinc [cytosol] -> ADP [cytosol] + H+ [cytosol] + Phosphate [cytosol] + Zinc [periplasm]
   Genes: k141_161_20
   Rhea 20621, 20622; MetaNetX MNXR105277

49. Zinc (Zn+2) transport via ABC system (periplasm), EC 3.6.3.5
   ATP [cytosol] + H2O [cytosol] + Zinc [periplasm] -> ADP [cytosol] + H+ [cytosol] + Phosphate [cytosol] + Zinc [cytosol]
   Genes: k141_12_219 or k141_143_212 or (k141_12_219 and k141_143_212)
   Rhea 29795, 29796; MetaNetX MNXR105281

50. Zinc (Zn+2) transport out via proton antiport (periplasm)
   H+ [periplasm] + Zinc [cytosol] -> H+ [cytosol] + Zinc [periplasm]
   Genes: k141_12_203
   Rhea 28839, 28840; MetaNetX MNXR105278

Subsystem: Inorganic Ion Transport and Metabolism